Path2Models BMID000000140455: Glutathione metabolism
Organism: Intrasporangium calvum (strain ATCC 23552 / DSM 43043 / JCM 3097 / NBRC 12989 / 7 KIP)
15 reactions and 28 genes.
The model assigns no subsystems; reactions are grouped by the KEGG pathway of their KEGG reaction, so a group may be only a fragment of its pathway. Arrows are two-way because the pipeline did not curate directions.

1. 6-phospho-D-gluconate:NADP+ 2-oxidoreductase (decarboxylating) (MNXR2793_i), EC 1.1.1.-, 1.1.1.44
   CO(2) + D-ribulose 5-phosphate(2-) + NADPH ⇌ 6-phosphonatooxy-D-gluconate + NADP(+)  (intracellular)
   Genes: Intca_0003 or Intca_2469 or MetaCyc_GH9U_3_MONOMER or MetaCyc_GH9U_2513_MONOMER or MetaCyc_GH9U_1140_MONOMER

2. D-glucose-6-phosphate:NADP+ 1-oxidoreductase (MNXR2456_i), EC 1.1.1.49
   H(+) + 6-O-phosphono-D-glucono-1,5-lactone + NADPH ⇌ NADP(+) + beta-D-glucose 6-phosphate(2-)  (intracellular)
   Genes: Intca_0182 or Intca_1691 or MetaCyc_GH9U_1720_MONOMER or MetaCyc_GH9U_2376_MONOMER or MetaCyc_GH9U_186_MONOMER or MetaCyc_GH9U_1721_MONOMER

3. Isocitrate:NADP+ oxidoreductase (decarboxylating) (MNXR31729_i), EC 1.1.1.42
   CO(2) + 2-oxoglutarate + NADPH ⇌ NADP(+) + isocitrate(3-)  (intracellular)
   Genes: Intca_0556

4. glutathione:NADP+ oxidoreductase (MNXR2826_i), EC 1.6.4.2, 1.8.1.7
   H(+) + glutathione disulfide(2-) + NADPH ⇌ NADP(+) + 2 glutathione  (intracellular)
   Genes: MetaCyc_GH9U_2054_MONOMER

5. glutathione:hydrogen-peroxide oxidoreductase (MNXR2828_i), EC 1.11.1.9
   hydrogen peroxide + 2 glutathione ⇌ glutathione disulfide(2-) + 2 H2O  (intracellular)
   Genes: Intca_1897 or MetaCyc_GH9U_1930_MONOMER

6. glutathione:lipid-hydroperoxide oxidoreductase (MNXR59453_i), EC 1.11.1.12
   lipid + glutathione disulfide(2-) + 2 H2O ⇌ alkyl hydroperoxide + 2 glutathione  (intracellular)
   Genes: MetaCyc_GH9U_1930_MONOMER

7. gamma-L-glutamyl-L-cysteine:glycine ligase (ADP-forming) (MNXR2832_i), EC 6.3.2.3
   H(+) + glutathione + ADP + phosphate ⇌ glycine + ATP + L-gamma-glutamyl-L-cysteinate(1-)  (intracellular)
   Genes: Intca_3215 or MetaCyc_GH9U_3270_MONOMER

8. L-glutamate:L-cysteine gamma-ligase (ADP-forming) (MNXR32879_i), EC 6.3.2.2
   H(+) + L-gamma-glutamyl-L-cysteinate(1-) + ADP + phosphate ⇌ ATP + L-cysteine zwitterion + L-glutamate  (intracellular)
   Genes: MetaCyc_GH9U_469_MONOMER

9. L-cysteinylglycine dipeptidase (MNXR718_i), EC 3.4.11.1, 3.4.11.2, 3.4.11.23, 3.4.13.-, 3.4.13.18, 3.4.13.3
   H2O + L-cysteinylglycine ⇌ glycine + L-cysteine zwitterion  (intracellular)
   Genes: Intca_0723 or Intca_1361 or Intca_2014 or MetaCyc_GH9U_2051_MONOMER

10. R04951 (MNXR15854_i), EC 3.4.11.1, 3.4.11.2, 3.4.11.23, 3.4.13.-
   H2O + R-S-Cysteinylglycine ⇌ S-alkyl-L-cysteine + glycine  (intracellular)
   Genes: Intca_0723 or Intca_1361 or Intca_2014

11. (5-Glutamyl)-peptide:amino-acid 5-glutamyltransferase (MNXR48635_i), EC 2.3.2.2
   H2O + R-S-Glutathione ⇌ H(+) + R-S-Cysteinylglycine + L-glutamate  (intracellular)
   Genes: Intca_1427

12. glutathione gamma-glutamylaminopeptidase (MNXR31648_i), EC 2.3.2.2, 3.4.11.4, 3.4.19.13
   H2O + glutathione ⇌ L-cysteinylglycine + L-glutamate  (intracellular)
   Genes: Intca_1427

13. glutathione:L-amino-acid 5-glutamyltransferase (MNXR54737_i), EC 2.3.2.2
   H(+) + an L-amino acid + glutathione ⇌ 5-L-glutamyl amino acid + L-cysteinylglycine  (intracellular)
   Genes: Intca_1427 or MetaCyc_GH9U_1454_MONOMER

14. (5-L-Glutamyl)-L-amino-acid 5-glutamyltransferase (cyclizing) (MNXR54280_i), EC 2.3.2.4
   H(+) + an L-amino acid + 5-oxo-L-prolinate ⇌ 5-L-glutamyl amino acid  (intracellular)

15. 5-oxo-L-proline amidohydrolase (ATP-hydrolysing) (MNXR33124_i), EC 3.5.2.9
   2 H2O + ATP + 5-oxo-L-prolinate ⇌ H(+) + ADP + L-glutamate + phosphate  (intracellular)
   Genes: MetaCyc_GH9U_1092_MONOMER or MetaCyc_GH9U_1093_MONOMER or MetaCyc_GH9U_1860_MONOMER or MetaCyc_GH9U_1861_MONOMER